One subsystem of Pseudomonas_aeruginosa_H27930_SEED_model (liaochen1988/Source_code_for_Pseudomonas_Metabolomics_Paper), a genome-scale metabolic model of Pseudomonas aeruginosa: 10 reactions and 7 genes.
The model file names no subsystems; reactions are grouped by the subsystem or pathway that their identifiers have in BiGG, VMH, KEGG or MetaCyc, so a group may be only a fragment of its pathway.

reaction | equation | compartment | EC | gene rule | PMID
5-methyltetrahydrofolate:NADP+ oxidoreductase | NADP + 5-Methyltetrahydrofolate <=> NADPH + H+ + 5-10-Methylenetetrahydrofolate | cytosol_0 | 1.5.1.20 | fig|287.6617.peg.461 | -
5,10-methylenetetrahydrofolate:NADP+ oxidoreductase | NADP + 5-10-Methylenetetrahydrofolate <=> NADPH + 5-10-Methenyltetrahydrofolate | cytosol_0 | 1.5.1.5 | fig|287.6617.peg.3481 and fig|287.6617.peg.3481 | -
5,10-Methenyltetrahydrofolate 5-hydrolase(decyclizing) | H2O + 5-10-Methenyltetrahydrofolate <=> H+ + 10-Formyltetrahydrofolate | cytosol_0 | 3.5.4.9 | fig|287.6617.peg.3481 and fig|287.6617.peg.3481 | -
rxn03005 | 2 H+ + Tetrahydrofolate + N-Formyl-GAR <=> H2O + 5-10-Methenyltetrahydrofolate + GAR | cytosol_0 | 2.1.2.2 | fig|287.6617.peg.4349 | -
S Aminomethyldihydrolipoylprotein 6S tetrahydrofolate aminomethyltransferase ammonia forming | H2O + 5-10-Methenyltetrahydrofolate <=> H+ + 5-Formyltetrahydrofolate | cytosol_0 | 2.1.2.10 | fig|287.6617.peg.4349 | -
5-Formyltetrahydrofolate:L-glutamate N-formiminotransferase | L-Glutamate + 5-Formyltetrahydrofolate <=> H+ + Tetrahydrofolate + N-Formyl-L-glutamate | cytosol_0 | 2.1.2.5 | fig|287.6617.peg.18 | -
5,6,7,8-Tetrahydrofolate:NADP+ oxidoreductase | NADP + Tetrahydrofolate <=> NADPH + H+ + Dihydrofolate | cytosol_0 | 1.5.1.3 | fig|287.6617.peg.1602 or fig|287.6617.peg.377 | -
Dihydrofolate:NADP+ oxidoreductase | NADP + Dihydrofolate <=> NADPH + H+ + Folate | cytosol_0 | 1.5.1.3 | fig|287.6617.peg.1602 or fig|287.6617.peg.377 | -
5-Formyltetrahydrofolate cyclo-ligase (ADP-forming) | ATP + 5-Formyltetrahydrofolate => ADP + Phosphate + 5-10-Methenyltetrahydrofolate | cytosol_0 | 6.3.3.2 | fig|287.6617.peg.5794 | -
5-methyltetrahydrofolate:NAD+ oxidoreductase | NAD + 5-Methyltetrahydrofolate <=> NADH + H+ + 5-10-Methylenetetrahydrofolate | cytosol_0 | 1.5.1.20 | fig|287.6617.peg.461 | -

Subsystem: One carbon pool by folate